UO_31 (SysBioChalmers/EnzymeConstrained_humanModels): Transport reactions (part 3 of 9)
Organism: Homo sapiens
1762 reactions and 357 genes.

370. HMR_6297
   isocitrate [mitochondria] + PEP [cytosol] ⇌ isocitrate [cytosol] + PEP [mitochondria]
   Genes: SLC25A1
   Evidence: PMID 14598172

371. HMR_6291
   H+ [cytosol] + isocitrate [cytosol] + malate [mitochondria] → H+ [mitochondria] + isocitrate [mitochondria] + malate [cytosol]
   Genes: SLC25A1
   Evidence: PMID 14598172

372. Mitochondrial Carrier (Mc) Tcdb:2.A.29.7.2
   isocitrate [mitochondria] + malate [cytosol] ⇌ isocitrate [cytosol] + malate [mitochondria]
   Genes: SLC25A1
   Evidence: PMID 14598172, 16919238, 17173541, 18406340, 8132483

373. HMR_6292
   H+ [cytosol] + isocitrate [cytosol] + oxalate [mitochondria] → H+ [mitochondria] + isocitrate [mitochondria] + oxalate [cytosol]
   Genes: SLC25A1
   Evidence: PMID 14598172

374. Mitochondrial Carrier (Mc) Tcdb:2.A.29.7.2
   isocitrate [mitochondria] + succinate [cytosol] ⇌ isocitrate [cytosol] + succinate [mitochondria]
   Genes: SLC25A1
   Evidence: PMID 14598172, 16919238, 17173541, 18406340, 8132483

375. HMR_6986
   isocitrate [cytosol] ⇌ isocitrate [peroxisome]

376. Mitochondrial Carrier (Mc) Tcdb:2.A.29.7.2
   isocitrate [mitochondria] + oxalate [cytosol] ⇌ isocitrate [cytosol] + oxalate [mitochondria]
   Genes: SLC25A1
   Evidence: PMID 14598172, 16919238, 17173541, 18406340, 8132483

377. HMR_6296
   cis-aconitate [cytosol] + H+ [cytosol] + oxalate [mitochondria] → cis-aconitate [mitochondria] + H+ [mitochondria] + oxalate [cytosol]
   Genes: SLC25A1
   Evidence: PMID 14598172

378. Mitochondrial Carrier (Mc) Tcdb:2.A.29.7.2
   cis-aconitate [mitochondria] + succinate [cytosol] ⇌ cis-aconitate [cytosol] + succinate [mitochondria]
   Genes: SLC25A1
   Evidence: PMID 14598172, 16919238, 17173541, 18406340, 8132483

379. HMR_6295
   cis-aconitate [cytosol] + H+ [cytosol] + malate [mitochondria] → cis-aconitate [mitochondria] + H+ [mitochondria] + malate [cytosol]
   Genes: SLC25A1
   Evidence: PMID 14598172

380. Mitochondrial Carrier (Mc) Tcdb:2.A.29.7.2
   cis-aconitate [mitochondria] + malate [cytosol] ⇌ cis-aconitate [cytosol] + malate [mitochondria]
   Genes: SLC25A1
   Evidence: PMID 14598172, 16919238, 17173541, 18406340, 8132483

381. Mitochondrial Carrier (Mc) Tcdb:2.A.29.7.2
   cis-aconitate [mitochondria] + oxalate [cytosol] ⇌ cis-aconitate [cytosol] + oxalate [mitochondria]
   Genes: SLC25A1
   Evidence: PMID 14598172, 16919238, 17173541, 18406340, 8132483

382. HMR_4868
   malate [cytosol] + sulfite [mitochondria] ⇌ malate [mitochondria] + sulfite [cytosol]
   Genes: SLC25A10
   Evidence: PMID 14598172, 10585886, 4424886, 4441366, 5099217, 8329439

383. HMR_6522
   malate [cytosol] + thiosulfate [mitochondria] ⇌ malate [mitochondria] + thiosulfate [cytosol]
   Genes: SLC25A10

384. HMR_4865
   malate [cytosol] + Pi [mitochondria] → malate [mitochondria] + Pi [cytosol]
   Genes: SLC25A10
   Evidence: PMID 14598172, 10585886, 4424886, 4441366, 5099217, 8329439

385. HMR_6331
   oxalate [cytosol] + Pi [mitochondria] → oxalate [mitochondria] + Pi [cytosol]
   Genes: SLC25A10
   Evidence: PMID 14598172, 10585886, 4424886, 4441366, 5099217, 8329439

386. HMR_4862
   Pi [mitochondria] + succinate [cytosol] → Pi [cytosol] + succinate [mitochondria]
   Genes: SLC25A10
   Evidence: PMID 14598172, 10585886, 4424886, 4441366, 5099217, 8329439

387. HMR_5442
   ATP [cytosol] + GSH [cytosol] + H2O [cytosol] → ADP [cytosol] + GSH [extracellular] + H+ [cytosol] + Pi [cytosol]
   Genes: ABCC5

388. HMR_4940
   GSH [cytosol] + Pi [mitochondria] → GSH [mitochondria] + Pi [cytosol]
   Genes: SLC25A10
   Evidence: PMID 15845418, 16600197, 9639574

389. HMR_5016
   (R)-3-hydroxybutanoate [cytosol] + H+ [cytosol] → (R)-3-hydroxybutanoate [mitochondria] + H+ [mitochondria]
   Genes: SLC16A1
   Evidence: PMID 12739169, 18305372

390. HMR_8075
   2-hydroxybutyrate [extracellular] + H+ [extracellular] → 2-hydroxybutyrate [cytosol] + H+ [cytosol]
   Genes: SLC16A7 or SLC16A3 or SLC16A1

391. HMR_5432
   HCO3- [cytosol] + Na+ [cytosol] → HCO3- [extracellular] + Na+ [extracellular]
   Genes: SLC4A7

392. HMR_5448
   HCO3- [cytosol] + 2 Na+ [cytosol] → HCO3- [extracellular] + 2 Na+ [extracellular]
   Genes: SLC4A4
   Evidence: PMID 14722772

393. HMR_6096
   HCO3- [cytosol] + thyroxine [extracellular] → HCO3- [extracellular] + thyroxine [cytosol]
   Genes: SLCO4A1

394. HMR_6055
   thyroxine [cytosol] ⇌ thyroxine [extracellular]
   Genes: SLCO4A1 or SLC16A2 or SLCO3A1
   Evidence: PMID 12883891, 12856180, 11023036, 1554704, 18021224, 4553030, 793184, 8725559, 8781017, 12739169

395. HMR_6098
   HCO3- [cytosol] + triiodothyronine [extracellular] → HCO3- [extracellular] + triiodothyronine [cytosol]
   Genes: SLCO4A1

396. HMR_6056
   triiodothyronine [cytosol] ⇌ triiodothyronine [extracellular]
   Genes: SLC16A2
   Evidence: PMID 12883891, 12856180, 11023036, 1554704, 18021224, 4553030, 793184, 8725559, 8781017, 12739169

397. HMR_6101
   HCO3- [cytosol] + prostaglandin E2 [extracellular] → HCO3- [extracellular] + prostaglandin E2 [cytosol]
   Genes: SLCO4A1 or SLCO3A1

398. HMR_8935
   ATP [cytosol] + H2O [cytosol] + prostaglandin E2 [cytosol] → ADP [cytosol] + H+ [cytosol] + Pi [cytosol] + prostaglandin E2 [extracellular]
   Genes: ABCC4

399. HMR_6246
   prostaglandin E2 [extracellular] → prostaglandin E2 [cytosol]
   Genes: SLC22A3 or SLC22A1 or SLCO3A1
   Evidence: PMID 12883891, 12856180, 11023036, 1554704, 18021224, 4553030, 793184, 8725559, 8781017, 12739169

400. HMR_6129
   estrone 3-sulfate [extracellular] + HCO3- [cytosol] → estrone 3-sulfate [cytosol] + HCO3- [extracellular]
   Genes: SLCO4A1 or SLCO3A1

401. HMR_6532
   2 chloride [extracellular] + HCO3- [cytosol] → 2 chloride [cytosol] + HCO3- [extracellular]
   Genes: SLC4A8 or SLC26A6

402. HMR_6534
   chloride [extracellular] + 2 HCO3- [cytosol] → chloride [cytosol] + 2 HCO3- [extracellular]
   Genes: SLC26A2

403. HMR_7651
   estradiol-17beta 3-glucuronide [extracellular] + HCO3- [cytosol] → estradiol-17beta 3-glucuronide [cytosol] + HCO3- [extracellular]
   Genes: SLCO4A1

404. HMR_7650
   ATP [cytosol] + estradiol-17beta 3-glucuronide [cytosol] + H2O [cytosol] → ADP [cytosol] + estradiol-17beta 3-glucuronide [extracellular] + H+ [cytosol] + Pi [cytosol]
   Genes: ABCC4

405. HMR_7649
   estradiol-17beta 3-glucuronide [cytosol] ⇌ estradiol-17beta 3-glucuronide [endoplasmic reticulum]
   Genes: SLCO4A1

406. HMR_8076
   2 HCO3- [cytosol] + Na+ [cytosol] → 2 HCO3- [extracellular] + Na+ [extracellular]
   Genes: SLC4A7 or SLC4A4

407. HMR_8077
   3 HCO3- [cytosol] + Na+ [cytosol] → 3 HCO3- [extracellular] + Na+ [extracellular]
   Genes: SLC4A7 or SLC4A4

408. Resistance-Nodulation-Cell Division (Rnd) Tcdb:2.A.60.1.14
   HCO3- [cytosol] + S-glutathionyl-ethacrynic acid [cytosol] + Chenodeoxycholate [extracellular] → HCO3- [extracellular] + S-glutathionyl-ethacrynic acid [extracellular] + Chenodeoxycholate [cytosol]
   Genes: SLCO1A2
   Evidence: PMID 11076394, 11076396, 14579113

409. Facilitated Diffusion
   Chenodeoxycholate [cytosol] ⇌ Chenodeoxycholate [endoplasmic reticulum]
   Evidence: PMID 15975683

410. HMR_6526
   2 chloride [extracellular] + Na+ [extracellular] + NH4+ [extracellular] → 2 chloride [cytosol] + Na+ [cytosol] + NH4+ [cytosol]
   Genes: SLC12A2

411. HMR_6527
   chloride [extracellular] + NH4+ [extracellular] → chloride [cytosol] + NH4+ [cytosol]
   Genes: SLC12A7 or SLC12A4 or SLC12A6

412. HMR_6533
   2 chloride [extracellular] + hydroxide [cytosol] → 2 chloride [cytosol] + hydroxide [extracellular]
   Genes: SLC26A6

413. HMR_7682
   5-formyl-THF [cytosol] + hydroxide [extracellular] ⇌ 5-formyl-THF [extracellular] + hydroxide [cytosol]
   Genes: SLC19A1
   Evidence: PMID 9602167

414. 5-Formyltetrahydrofolate Transport via Anion Exchange
   5-formyl-THF [extracellular] + H2O [cytosol] ⇌ 5-formyl-THF [cytosol] + H2O [extracellular]
   Genes: SLC19A1
   Evidence: PMID 11375437, 14770311

415. HMR_7683
   5-methyl-THF [cytosol] + hydroxide [extracellular] ⇌ 5-methyl-THF [extracellular] + hydroxide [cytosol]
   Genes: SLC19A1
   Evidence: PMID 9602167

416. 5-Methyltetrahydrofolate Transport via Anion Exchange
   5-methyl-THF [extracellular] + H2O [cytosol] ⇌ 5-methyl-THF [cytosol] + H2O [extracellular]
   Genes: SLC19A1
   Evidence: PMID 11375437, 14770311

417. HMR_7684
   folate [cytosol] + hydroxide [extracellular] ⇌ folate [extracellular] + hydroxide [cytosol]
   Genes: SLC19A1
   Evidence: PMID 9602167

418. Folate Transport via Anion Antiport, EC 3.1.3.11
   folate [extracellular] + H2O [cytosol] ⇌ folate [cytosol] + H2O [extracellular]
   Genes: SLC19A1
   Evidence: PMID 11375437, 14770311

419. HMR_5006
   folate [cytosol] → folate [mitochondria]
   Evidence: PMID 14739191, 14977409, 14998787, 16109384, 16171773, 16750224

420. Folate Transport by ABCa11
   ATP [cytosol] + folate [cytosol] + H2O [cytosol] → ADP [cytosol] + folate [extracellular] + H+ [cytosol] + Pi [cytosol]
   Genes: ABCB4 or ABCC1 or ABCC5 or ABCG2 or ABCC4

421. Transport of Folate
   folate [extracellular] + H+ [extracellular] → folate [cytosol] + H+ [cytosol]
   Genes: SLC46A1
   Evidence: PMID 19762432

422. HMR_7685
   hydroxide [extracellular] + THF [cytosol] ⇌ hydroxide [cytosol] + THF [extracellular]
   Genes: SLC19A1
   Evidence: PMID 9602167

423. HMR_7686
   hydroxide [cytosol] + thiamin-P [extracellular] ⇌ hydroxide [extracellular] + thiamin-P [cytosol]
   Genes: SLC19A1
   Evidence: PMID 9602167

424. HMR_7687
   3 hydroxide [extracellular] + thiamin-PPP [cytosol] → 3 hydroxide [cytosol] + thiamin-PPP [extracellular]
   Genes: SLC19A1
   Evidence: PMID 9602167

425. Hydroxyprogesterone Transport, Antiport
   20alpha-hydroxy-4-pregnen-3-one [extracellular] + hydroxide [cytosol] ⇌ 20alpha-hydroxy-4-pregnen-3-one [cytosol] + hydroxide [extracellular]
   Genes: SLC19A1
   Evidence: PMID 17687501

426. Transport by Rfc into Extracellular Space
   hydroxide [cytosol] + 5,10-methylene-THF [extracellular] ⇌ 5,10-methylene-THF [cytosol] + hydroxide [extracellular]
   Genes: SLC19A1
   Evidence: PMID 12852262

427. Transport by ABCa11 into Extracellular Space
   5,10-methylene-THF [cytosol] + ATP [cytosol] + H2O [cytosol] → ADP [cytosol] + H+ [cytosol] + Pi [cytosol] + 5,10-methylene-THF [extracellular]
   Genes: ABCB4 or ABCC1 or ABCC5 or ABCG2 or ABCC4
   Evidence: PMID 21568705

428. Transport by Pcet into Extracellular Space
   H+ [extracellular] + 5,10-methylene-THF [extracellular] → 5,10-methylene-THF [cytosol] + H+ [cytosol]
   Genes: SLC46A1
   Evidence: PMID 24653705, 23609145

429. Thiamine Monophosphate Transport in via Anion Antiport
   H2O [cytosol] + thiamin-P [extracellular] ⇌ H2O [extracellular] + thiamin-P [cytosol]
   Genes: SLC19A1
   Evidence: PMID 10542220, 14770311

430. Tetrahydrofolate Transport via Anion Antiport
   H2O [cytosol] + THF [extracellular] ⇌ H2O [extracellular] + THF [cytosol]
   Genes: SLC19A1
   Evidence: PMID 11375437, 14770311

431. HMR_9601
   beta-alanine [extracellular] + chloride [extracellular] + 2 Na+ [extracellular] → beta-alanine [cytosol] + chloride [cytosol] + 2 Na+ [cytosol]
   Genes: SLC6A6

432. Chloride Transport via Hydroxide Antiport (2:1), EC 2.7.3.2
   2 chloride [extracellular] + H2O [cytosol] → 2 chloride [cytosol] + H2O [extracellular]
   Genes: SLC26A6
   Evidence: PMID 12759755

433. Neurotransmitter:Sodium Symporter (Nss) Tcdb:2.A.22.3.3, EC 2.3.1.86
   chloride [extracellular] + Na+ [extracellular] + taurine [extracellular] → chloride [cytosol] + Na+ [cytosol] + taurine [cytosol]
   Genes: SLC6A6
   Evidence: PMID 12719981

434. Transport of Bile Acid, Sulfochenodeoxycholate, Active Transport
   ATP [cytosol] + H2O [cytosol] + sulfochenodeoxycholate [cytosol] → ADP [cytosol] + H+ [cytosol] + Pi [cytosol] + sulfochenodeoxycholate [extracellular]
   Genes: ABCC3 or ABCG2 or ABCC4
   Evidence: PMID 19498215

435. Transport of Lithocholate, Active Transport, EC 6.3.2.11
   ATP [cytosol] + H2O [cytosol] + lithocholate [cytosol] → ADP [cytosol] + H+ [cytosol] + lithocholate [extracellular] + Pi [cytosol]
   Genes: ABCC3
   Evidence: PMID 19498215

436. Transport of Lithocholate, Intracellular
   lithocholate [endoplasmic reticulum] ⇌ lithocholate [cytosol]

437. HMR_6241
   noradrenaline [cytosol] ⇌ noradrenaline [extracellular]
   Genes: SLC22A3 or SLC29A4 or SLC22A1
   Evidence: PMID 12883891

438. HMR_6392
   ATP [cytosol] + H2O [cytosol] + sulfotaurolithocholate [cytosol] → ADP [cytosol] + H+ [cytosol] + Pi [cytosol] + sulfotaurolithocholate [extracellular]
   Genes: ABCC1
   Evidence: PMID 17404808

439. HMR_6243
   serotonin [cytosol] ⇌ serotonin [extracellular]
   Genes: SLC22A3 or SLC29A4 or SLC22A1
   Evidence: PMID 12883891

440. Serotonin Transport by Ent4
   H+ [extracellular] + serotonin [extracellular] ⇌ H+ [cytosol] + serotonin [cytosol]
   Genes: SLC29A4

441. HMR_5444
   ATP [cytosol] + H2O [cytosol] + S-glutathionyl-2-4-dinitrobenzene [cytosol] → ADP [cytosol] + H+ [cytosol] + Pi [cytosol] + S-glutathionyl-2-4-dinitrobenzene [extracellular]
   Genes: ABCC5

442. HMR_5445
   ATP [cytosol] + H2O [cytosol] + S-glutathionyl-ethacrynic acid [cytosol] → ADP [cytosol] + H+ [cytosol] + Pi [cytosol] + S-glutathionyl-ethacrynic acid [extracellular]
   Genes: ABCC5

443. HMR_5446
   ATP [cytosol] + H2O [cytosol] + urate [cytosol] → ADP [cytosol] + H+ [cytosol] + Pi [cytosol] + urate [extracellular]
   Genes: ABCC4
   Evidence: PMID 16586096

444. HMR_5447
   aspartate [extracellular] + H+ [extracellular] + K+ [cytosol] + 3 Na+ [extracellular] → aspartate [cytosol] + H+ [cytosol] + K+ [extracellular] + 3 Na+ [cytosol]
   Genes: SLC1A3 or SLC1A1
   Evidence: PMID 14530974

445. HMR_5451
   2 Na+ [extracellular] + taurine [extracellular] → 2 Na+ [cytosol] + taurine [cytosol]
   Genes: SLC6A6

446. HMR_5996
   citrate [extracellular] + 3 Na+ [extracellular] → citrate [cytosol] + 3 Na+ [cytosol]
   Genes: SLC7A6
   Evidence: PMID 12739168, 12915942

447. HMR_6059
   H+ [extracellular] + thiamin [extracellular] → H+ [cytosol] + thiamin [cytosol]
   Genes: SLC19A2
   Evidence: PMID 14770311

448. Thiamine Transport in via Proton Antiport
   H+ [cytosol] + thiamin [extracellular] ⇌ H+ [extracellular] + thiamin [cytosol]
   Genes: SLC19A2

449. HMR_6247
   prostaglandin F2alpha [extracellular] → prostaglandin F2alpha [cytosol]
   Genes: SLC22A3 or SLC22A1
   Evidence: PMID 12883891, 12856180, 11023036, 1554704, 18021224, 4553030, 793184, 8725559, 8781017, 12739169

450. HMR_6257
   reverse triiodthyronine [cytosol] ⇌ reverse triiodthyronine [extracellular]
   Genes: SLCO4A1
   Evidence: PMID 12883891, 12856180, 11023036, 1554704, 18021224, 4553030, 793184, 8725559, 8781017, 12739169

451. HMR_6275
   ascorbate [extracellular] + 2 Na+ [extracellular] → ascorbate [cytosol] + 2 Na+ [cytosol]
   Genes: SLC23A2
   Evidence: PMID 12845532

452. HMR_6366
   deoxyguanosine [cytosol] ⇌ deoxyguanosine [extracellular]
   Genes: SLC29A1 or SLC29A2
   Evidence: PMID 12838422, 12006583, 14747464, 16595656, 17187757, 17279066, 7479738

453. HMR_6367
   deoxyadenosine [cytosol] ⇌ deoxyadenosine [extracellular]
   Genes: SLC29A1 or SLC29A2
   Evidence: PMID 12838422, 12006583, 14747464, 16595656, 17187757, 17279066, 7479738

454. HMR_6368
   deoxycytidine [cytosol] ⇌ deoxycytidine [extracellular]
   Genes: SLC29A1 or SLC29A2
   Evidence: PMID 12838422, 12006583, 14747464, 16595656, 17187757, 17279066, 7479738

455. HMR_6369
   deoxyinosine [cytosol] → deoxyinosine [extracellular]
   Genes: SLC29A1 or SLC29A2
   Evidence: PMID 12838422, 12006583, 14747464, 16595656, 17187757, 17279066, 7479738

456. HMR_6406
   ATP [cytosol] + H2O [cytosol] + lipoic acid [extracellular] + 2 Na+ [extracellular] → ADP [cytosol] + H+ [cytosol] + lipoic acid [cytosol] + 2 Na+ [cytosol] + Pi [cytosol]
   Genes: SLC5A6
   Evidence: PMID 16415531

457. HMR_6424
   alpha-tocotrienol [cytosol] ⇌ alpha-tocotrienol [extracellular]

458. HMR_6439
   gamma-tocotrienol [extracellular] → gamma-tocotrienol [cytosol]

459. HMR_6440
   gamma-tocotrienol [cytosol] ⇌ gamma-tocotrienol [endoplasmic reticulum]

460. HMR_6462
   gamma-tocopherol [cytosol] ⇌ gamma-tocopherol [extracellular]

461. HMR_6474
   alpha-tocopherol [cytosol] ⇌ alpha-tocopherol [extracellular]
   Genes: NPC1L1 and SCARB1

462. HMR_6505
   riboflavin [cytosol] ⇌ riboflavin [extracellular]

463. HMR_6512
   FAD [cytosol] ⇌ FAD [extracellular]
   Genes: MTREX or PHPT1 or MTMR1 or PLPP1 or TRNT1 or MTMR2 or SGPP1 or MTMR6 or PLPP2 or PLPP3 or SGPP2
   Evidence: PMID 14977409, 17466261

464. HMR_6516
   hydrogen-cyanide [cytosol] ⇌ hydrogen-cyanide [extracellular]

465. HMR_7109
   benzo[a]pyrene [extracellular] → benzo[a]pyrene [cytosol]

466. HMR_7111
   naphthalene [extracellular] → naphthalene [cytosol]

467. HMR_7115
   trichloroethene [extracellular] → trichloroethene [cytosol]

468. HMR_7117
   bromobenzene [extracellular] → bromobenzene [cytosol]

469. HMR_7119
   7,12-dimethylbenz[a]anthracene [extracellular] → 7,12-dimethylbenz[a]anthracene [cytosol]

470. HMR_7121
   4-(n-nitrosomethylamino)-1-(3-pyridyl)-1-butanone [extracellular] → 4-(n-nitrosomethylamino)-1-(3-pyridyl)-1-butanone [cytosol]

471. HMR_7123
   1-nitronaphthalene [extracellular] → 1-nitronaphthalene [cytosol]

472. HMR_7125
   1,1-dichloroethylene [extracellular] → 1,1-dichloroethylene [cytosol]

473. HMR_7127
   1,2-dibromoethane [extracellular] → 1,2-dibromoethane [cytosol]

474. HMR_7499
   chondroitin sulfate A (GalNAc4S-GlcA) proteoglycan [Golgi apparatus] → chondroitin sulfate A (GalNAc4S-GlcA) proteoglycan [extracellular]
   Genes: SLC29A2

475. HMR_7500
   chondroitin sulfate A (GalNAc4S-GlcA) proteoglycan [extracellular] → chondroitin sulfate A (GalNAc4S-GlcA) proteoglycan [lysosome]

476. HMR_7568, EC 2.4.1.212
   UDP-glucuronate [cytosol] + UDP-N-acetylglucosamine [cytosol] → 2 H+ [cytosol] + hyaluronan biosynthesis, precursor 1 [extracellular] + 2 UDP [cytosol]
   Genes: HAS3

477. HMR_7569, EC 2.4.1.212
   hyaluronan biosynthesis, precursor 1 [extracellular] + UDP-glucuronate [cytosol] + UDP-N-acetylglucosamine [cytosol] → 2 H+ [cytosol] + hyaluronate [extracellular] + 2 UDP [cytosol]
   Genes: HAS3

478. HMR_7570
   hyaluronate [extracellular] → hyaluronate [lysosome]

479. HMR_7645
   D-alanine [extracellular] + H+ [extracellular] → D-alanine [cytosol] + H+ [cytosol]
   Genes: SLC36A1

480. HMR_7646
   D-alanine [cytosol] → D-alanine [peroxisome]
   Genes: SLC36A1

481. HMR_7666
   biotin [extracellular] + H+ [extracellular] → biotin [cytosol] + H+ [cytosol]
   Genes: SLC16A1

482. HMR_7667
   ATP [cytosol] + biotin [extracellular] + H2O [cytosol] + 2 Na+ [extracellular] → ADP [cytosol] + biotin [cytosol] + H+ [cytosol] + 2 Na+ [cytosol] + Pi [cytosol]
   Genes: SLC5A6

483. HMR_7690
   PNP [cytosol] ⇌ PNP [extracellular]

484. HMR_7691
   ATP [cytosol] + cAMP [cytosol] + H2O [cytosol] → ADP [cytosol] + cAMP [extracellular] + H+ [cytosol] + Pi [cytosol]
   Genes: ABCC5 or ABCC4

485. HMR_7692
   ATP [cytosol] + cGMP [cytosol] + H2O [cytosol] → ADP [cytosol] + cGMP [extracellular] + H+ [cytosol] + Pi [cytosol]
   Genes: ABCC5 or ABCC4

486. HMR_7735
   heme [cytosol] ⇌ heme [extracellular]
   Genes: SLC46A1
   Evidence: PMID 17129779

487. HMR_7774
   NAD+ [cytosol] → NAD+ [extracellular]

488. HMR_7896
   ethanolamine [cytosol] ⇌ ethanolamine [extracellular]

489. HMR 7898
   ITP [cytosol] ⇌ ITP [extracellular]

490. HMR 7900
   dITP [cytosol] ⇌ dITP [extracellular]

491. HMR_7904
   Na+ [extracellular] + selenate [extracellular] → Na+ [cytosol] + selenate [cytosol]
   Genes: SLC13A1

492. HMR_7964
   ATP [cytosol] + estrone-glucuronide [cytosol] + H2O [cytosol] → ADP [cytosol] + estrone-glucuronide [extracellular] + H+ [cytosol] + Pi [cytosol]
   Genes: ABCC3

493. HMR_7967
   androsterone-glucuronide [cytosol] + ATP [cytosol] + H2O [cytosol] → ADP [cytosol] + androsterone-glucuronide [extracellular] + H+ [cytosol] + Pi [cytosol]
   Genes: ABCC1

494. HMR_7986
   16-glucuronide-estriol [cytosol] + ATP [cytosol] + H2O [cytosol] → 16-glucuronide-estriol [extracellular] + ADP [cytosol] + H+ [cytosol] + Pi [cytosol]
   Genes: ABCC1

495. HMR_7990
   5alpha-dihydrotestosterone-glucuronide [cytosol] + ATP [cytosol] + H2O [cytosol] → 5alpha-dihydrotestosterone-glucuronide [extracellular] + ADP [cytosol] + H+ [cytosol] + Pi [cytosol]
   Genes: ABCC1

496. HMR_7997
   25-hydroxyvitamin D2 [cytosol] ⇌ 25-hydroxyvitamin D2 [extracellular]

497. HMR_8080
   3,4-dihydroxyphenylethyleneglycol [cytosol] ⇌ 3,4-dihydroxyphenylethyleneglycol [extracellular]

498. HMR_8214
   digalactosylceramidesulfate [cytosol] ⇌ digalactosylceramidesulfate [extracellular]

499. HMR_8225
   acetyl-CoA [cytosol] ⇌ acetyl-CoA [Golgi apparatus]
   Genes: SLC33A1

500. HMR_8340
   L-arabinose [cytosol] ⇌ L-arabinose [extracellular]

501. HMR_8354
   4-aminobutyrate [extracellular] + H+ [extracellular] → 4-aminobutyrate [cytosol] + H+ [cytosol]
   Genes: SLC36A1

502. HMR_4692
   4-aminobutyrate [cytosol] ⇌ 4-aminobutyrate [mitochondria]

503. HMR 8374
   chitin-component [cytosol] ⇌ chitin-component [extracellular]

504. HMR 8567
   maltodecaose [cytosol] ⇌ maltodecaose [extracellular]

505. HMR_8586
   maltose [cytosol] ⇌ maltose [extracellular]
   Genes: SLC2A3

506. HMR_8612
   aquacob(III)alamin [extracellular] → aquacob(III)alamin [cytosol]

507. HMR_8633
   ATP [cytosol] + bilirubin-monoglucuronoside [cytosol] + H2O [cytosol] → ADP [cytosol] + bilirubin-monoglucuronoside [extracellular] + H+ [cytosol] + Pi [cytosol]
   Genes: ABCC1

508. HMR_8636
   cytosine [cytosol] ⇌ cytosine [extracellular]
   Genes: SLC29A2

509. HMR_8846
   dehydroascorbic acid [cytosol] ⇌ dehydroascorbic acid [extracellular]
   Genes: SLC2A3 or SLC2A1

510. HMR_8850
   ATP [cytosol] + H2O [cytosol] + testosterone glucuronide [cytosol] → ADP [cytosol] + H+ [cytosol] + Pi [cytosol] + testosterone glucuronide [extracellular]
   Genes: ABCC1

511. HMR_8865
   16-hydroxyhexadecanoic acid [cytosol] ⇌ 16-hydroxyhexadecanoic acid [extracellular]

512. HMR_8867
   D-xylose [cytosol] ⇌ D-xylose [extracellular]
   Genes: SLC2A3

513. HMR_8869
   aflatoxin B1-exo-8,9-epoxide [cytosol] ⇌ aflatoxin B1-exo-8,9-epoxide [extracellular]

514. HMR_8925
   Na+ [extracellular] + NH3 [cytosol] → Na+ [cytosol] + NH3 [extracellular]
   Genes: SLC9A1

515. HMR_8930
   ATP [cytosol] + H2O [cytosol] + 2 Na+ [extracellular] + pantothenate [extracellular] → ADP [cytosol] + H+ [cytosol] + 2 Na+ [cytosol] + pantothenate [cytosol] + Pi [cytosol]
   Genes: SLC5A6

516. HMR_9173
   XTP [cytosol] ⇌ XTP [extracellular]

517. HMR 9178
   etiocholanolone [cytosol] ⇌ etiocholanolone [extracellular]

518. HMR_9183
   ADP-glucose [cytosol] ⇌ ADP-glucose [extracellular]

519. HMR 9184
   ADP-mannose [cytosol] ⇌ ADP-mannose [extracellular]

520. HMR 9185
   D-ribulose [cytosol] ⇌ D-ribulose [extracellular]

521. HMR 9188
   hyodeoxycholate [cytosol] ⇌ hyodeoxycholate [extracellular]

522. HMR_9192
   adrenaline [cytosol] ⇌ adrenaline [extracellular]
   Genes: SLC29A4 or SLC22A1

523. HMR_9607
   2 Na+ [extracellular] + pantothenate [extracellular] → 2 Na+ [cytosol] + pantothenate [cytosol]
   Genes: SLC5A6

524. HMR 9608
   lipoic acid [extracellular] + 2 Na+ [extracellular] → lipoic acid [cytosol] + 2 Na+ [cytosol]
   Genes: SLC5A6

525. HMR 9609
   biotin [extracellular] + 2 Na+ [extracellular] → biotin [cytosol] + 2 Na+ [cytosol]
   Genes: SLC5A6

526. HMR_9618
   1-methylnicotinamide [cytosol] ⇌ 1-methylnicotinamide [extracellular]
   Genes: SLC22A1

527. HMR 9639
   alloxan [cytosol] ⇌ alloxan [extracellular]

528. HMR_4312
   D-glucitol [cytosol] ⇌ D-glucitol [extracellular]
   Genes: ARCN1 or COPE or COPA or COPB1 or COPG2 or COPG1 or COPB2

529. HMR 9019
   CDP [cytosol] → CDP [mitochondria]

530. HMR_0169
   hexanoyl-CoA [cytosol] ⇌ hexanoyl-CoA [mitochondria]
   Genes: DBI

531. HMR_0446
   glycerol [cytosol] ⇌ glycerol [mitochondria]
   Evidence: PMID 9124577

532. HMR_0578
   acyl-CoA pool [cytosol] → acyl-CoA pool [mitochondria]
   Evidence: PMID 1550861

533. HMR 0962
   5(S)-HPETE [cytosol] ⇌ 5(S)-HPETE [mitochondria]

534. HMR_1187
   5-oxo-(6E)-12-epi-LTB4 [cytosol] ⇌ 5-oxo-(6E)-12-epi-LTB4 [mitochondria]

535. HMR 1243
   20-COOH-10,11-dihydro-LTB4 [cytosol] ⇌ 20-COOH-10,11-dihydro-LTB4 [mitochondria]

536. HMR_1925
   cholesterol-STAR [cytosol] ⇌ cholesterol-STAR [mitochondria]

537. HMR_1936
   pregnenolone [cytosol] ⇌ pregnenolone [mitochondria]

538. HMR_2116
   vitamin D3 [cytosol] + H+ [inner mitochondria] → H+ [mitochondria] + vitamin D3 [mitochondria]
   Genes: FOSL1

539. HMR_3762
   2-methyl-3-oxopropanoate [cytosol] ⇌ 2-methyl-3-oxopropanoate [mitochondria]

540. HMR_3818
   L-glutamate 5-semialdehyde [cytosol] ⇌ L-glutamate 5-semialdehyde [mitochondria]

541. HMR_3971
   fumarate [cytosol] + Pi [mitochondria] → fumarate [mitochondria] + Pi [cytosol]
   Genes: SLC25A10

542. HMR_4205
   thiamin-PP [cytosol] + H+ [inner mitochondria] → H+ [mitochondria] + thiamin-PP [mitochondria]

543. HMR 4266
   nicotinamide D-ribonucleotide [cytosol] ⇌ nicotinamide D-ribonucleotide [mitochondria]

544. HMR_4720
   pantetheine [cytosol] ⇌ pantetheine [mitochondria]

545. HMR_4729
   N-pantothenoylcysteine [cytosol] ⇌ N-pantothenoylcysteine [mitochondria]

546. HMR_4743
   5-aminolevulinate [cytosol] ⇌ 5-aminolevulinate [mitochondria]

547. HMR_4754
   protoporphyrinogen IX [cytosol] → protoporphyrinogen IX [mitochondria]
   Genes: ABCB6

548. HMR 4756
   protoporphyrin [cytosol] ⇌ protoporphyrin [mitochondria]
   Genes: ABCB6

549. HMR_4760
   heme [cytosol] ⇌ heme [mitochondria]
   Genes: ABCB6
   Evidence: PMID 17785948

550. HMR_4843
   GDP [cytosol] + GTP [mitochondria] ⇌ GDP [mitochondria] + GTP [cytosol]
   Genes: ALDH1A3
   Evidence: PMID 11078702

551. HMR_4870
   malonate [cytosol] + Pi [mitochondria] → malonate [mitochondria] + Pi [cytosol]
   Genes: SLC25A10
   Evidence: PMID 14598172, 10585886, 4424886, 4441366, 5099217, 8329439

552. HMR_4914
   CoA [cytosol] ⇌ CoA [mitochondria]
   Genes: SLC25A16
   Evidence: PMID 14598172

553. HMR_4979
   thymine [cytosol] → thymine [mitochondria]
   Evidence: PMID 12838422, 168203, 3728675, 8438778, 12006583, 14747464, 16595656, 17187757, 17279066, 6778226, 7479738, 7419607, 1260500

554. HMR_4997
   deoxyguanosine [cytosol] → deoxyguanosine [mitochondria]
   Genes: SLC29A1 or SLC29A2
   Evidence: PMID 12006583, 16595656, 17187757, 3566277

555. HMR_5022
   NH4+ [cytosol] ⇌ NH4+ [mitochondria]
   Genes: RHAG

556. HMR_5033
   thymidine [cytosol] ⇌ thymidine [mitochondria]
   Genes: SLC29A1
   Evidence: PMID 12838422, 12006583, 14747464, 16595656, 17187757, 17279066, 7479738

557. HMR_5036
   guanosine [mitochondria] → guanosine [cytosol]
   Genes: SLC29A1
   Evidence: PMID 12838422, 12006583, 14747464, 16595656, 17187757, 17279066, 7479738

558. HMR_5037
   guanosine [cytosol] ⇌ guanosine [extracellular]
   Genes: SLC29A1 or SLC29A2
   Evidence: PMID 12838422, 12006583, 14747464, 16595656, 17187757, 17279066, 7479738

559. HMR_7729
   guanosine [cytosol] ⇌ guanosine [lysosome]
   Genes: SLC29A3

560. HMR_5043
   Pi [cytosol] + H+ [inner mitochondria] → H+ [mitochondria] + Pi [mitochondria]
   Genes: SLC25A3
   Evidence: PMID 14598172, 18406340, 2670944, 8132483

561. HMR_5222
   mitoApo-[ACP] [cytosol] → mitoApo-[ACP] [mitochondria]

562. HMR_5225
   STAR [mitochondria] → STAR [cytosol]

563. HMR_6328
   ADP [cytosol] + ATP [mitochondria] ⇌ ADP [mitochondria] + ATP [cytosol]
   Genes: SLC25A5 or SLC25A4 or ENSG00000169100
   Evidence: PMID 1459, 18406340, 8132483, 14598172

564. HMR_6338
   ATP [mitochondria] + dATP [cytosol] → ATP [cytosol] + dATP [mitochondria]
   Genes: SLC25A19
   Evidence: PMID 14598172

565. HMR_6339
   ATP [mitochondria] + dGTP [cytosol] → ATP [cytosol] + dGTP [mitochondria]
   Genes: SLC25A19
   Evidence: PMID 14598172

566. HMR_6340
   ATP [mitochondria] + dUTP [cytosol] → ATP [cytosol] + dUTP [mitochondria]
   Genes: SLC25A19
   Evidence: PMID 14598172

567. HMR_6341
   ADP [mitochondria] + dATP [cytosol] → ADP [cytosol] + dATP [mitochondria]
   Genes: SLC25A19
   Evidence: PMID 14598172

568. HMR_6342
   ADP [mitochondria] + dGTP [cytosol] → ADP [cytosol] + dGTP [mitochondria]
   Genes: SLC25A19
   Evidence: PMID 14598172

569. HMR_6343
   ADP [mitochondria] + dUTP [cytosol] → ADP [cytosol] + dUTP [mitochondria]
   Genes: SLC25A19
   Evidence: PMID 14598172

570. HMR_6389
   Pi [mitochondria] + sn-glycerol-3-phosphate [cytosol] → Pi [cytosol] + sn-glycerol-3-phosphate [mitochondria]
   Genes: SLC37A1
   Evidence: PMID 12811562

571. HMR_6431
   13-carboxy-alpha-tocotrienol [cytosol] → 13-carboxy-alpha-tocotrienol [mitochondria]

572. HMR_6438
   3-carboxy-alpha-chromanol [cytosol] ⇌ 3-carboxy-alpha-chromanol [mitochondria]

573. HMR_6446
   13-carboxy-gamma-tocotrienol [cytosol] → 13-carboxy-gamma-tocotrienol [mitochondria]

574. HMR_6454
   gamma-carboxyethyl-hydroxychroman [mitochondria] → gamma-carboxyethyl-hydroxychroman [cytosol]

575. HMR_6469
   13-carboxy-gamma-tocopherol [cytosol] → 13-carboxy-gamma-tocopherol [mitochondria]

576. HMR_6481
   13-carboxy-alpha-tocopherol [cytosol] → 13-carboxy-alpha-tocopherol [mitochondria]

577. HMR_6902
   all-trans-decaprenyl-diphosphate [cytosol] ⇌ all-trans-decaprenyl-diphosphate [mitochondria]

578. HMR_7638
   H+ [cytosol] → H+ [mitochondria]
   Genes: SLC25A14 or UCP2

579. HMR_7719
   uridine [cytosol] ⇌ uridine [mitochondria]
   Genes: SLC29A1

580. HMR_7723
   cytidine [cytosol] ⇌ cytidine [mitochondria]
   Genes: SLC29A1

581. HMR 7757
   succinyl-CoA [cytosol] + H+ [inner mitochondria] → H+ [mitochondria] + succinyl-CoA [mitochondria]
   Genes: DBI

582. HMR_7769
   SAH [cytosol] + SAM [mitochondria] ⇌ SAH [mitochondria] + SAM [cytosol]
   Genes: SLC25A26
   Evidence: PMID 14674884

583. HMR_7833
   ATP [mitochondria] + dTTP [cytosol] → ATP [cytosol] + dTTP [mitochondria]
   Genes: SLC25A19

584. HMR_7834
   ADP [mitochondria] + dTTP [cytosol] → ADP [cytosol] + dTTP [mitochondria]
   Genes: SLC25A19

585. HMR_7845
   ADP [mitochondria] + dCTP [cytosol] → ADP [cytosol] + dCTP [mitochondria]
   Genes: SLC25A19

586. HMR_7846
   ATP [mitochondria] + dCTP [cytosol] → ATP [cytosol] + dCTP [mitochondria]
   Genes: SLC25A19

587. HMR_7998
   25-hydroxyvitamin D2 [cytosol] ⇌ 25-hydroxyvitamin D2 [mitochondria]

588. HMR_8089
   L-3-amino-isobutanoate [mitochondria] → L-3-amino-isobutanoate [cytosol]
   Genes: ABAT

589. HMR_8356
   acetaldehyde [cytosol] ⇌ acetaldehyde [mitochondria]

590. HMR_8438
   dimethylglycine [cytosol] ⇌ dimethylglycine [mitochondria]

591. HMR_8475
   deoxycytidine [cytosol] ⇌ deoxycytidine [mitochondria]
   Genes: SLC29A1 or SLC29A2
   Evidence: PMID 12838422, 12006583, 14747464, 16595656, 17187757, 17279066, 7479738

592. HMR 8505
   lactaldehyde [cytosol] ⇌ lactaldehyde [mitochondria]

593. HMR 8510
   (R)-S-lactoylglutathione [cytosol] ⇌ (R)-S-lactoylglutathione [mitochondria]

594. HMR_8562
   indole-3-acetaldehyde [cytosol] ⇌ indole-3-acetaldehyde [mitochondria]

595. HMR_8614
   cob(II)alamin [cytosol] → cob(II)alamin [mitochondria]
   Genes: ENSG00000151611

596. HMR 8776
   hydroxypyruvate [cytosol] ⇌ hydroxypyruvate [mitochondria]

597. HMR 1104
   leukotriene B4 [cytosol] ⇌ leukotriene B4 [peroxisome]

598. HMR_1188
   5-oxo-(6E)-12-epi-LTB4 [cytosol] ⇌ 5-oxo-(6E)-12-epi-LTB4 [peroxisome]

599. HMR 1242
   20-COOH-10,11-dihydro-LTB4 [cytosol] ⇌ 20-COOH-10,11-dihydro-LTB4 [peroxisome]

600. HMR_1286
   leukotriene E4 [cytosol] → leukotriene E4 [peroxisome]

601. HMR_1443
   (R)-mevalonate [cytosol] ⇌ (R)-mevalonate [peroxisome]
   Genes: SLC16A1
   Evidence: PMID 17180682

602. HMR_2407
   (6Z,9Z,12Z,15Z,18Z)-tetracosapentaenoyl-CoA [cytosol] ⇌ (6Z,9Z,12Z,15Z,18Z)-tetracosapentaenoyl-CoA [peroxisome]
   Genes: ABCD1

603. HMR_2509
   (6Z,9Z,12Z,15Z,18Z,21Z)-tetracosahexaenoyl-CoA [cytosol] ⇌ (6Z,9Z,12Z,15Z,18Z,21Z)-tetracosahexaenoyl-CoA [peroxisome]
   Genes: ABCD1

604. HMR_3008
   ATP [cytosol] + H2O [cytosol] + propanoyl-CoA [cytosol] → ADP [cytosol] + H+ [cytosol] + Pi [cytosol] + propanoyl-CoA [peroxisome]
   Genes: IDH3G or ABCD1 or SLC6A8 or SSR4 or BCAP31 or PLXNB3 or L1CAM
   Evidence: PMID 18619829

605. HMR_5362
   propanoyl-CoA [cytosol] ⇌ propanoyl-CoA [peroxisome]

606. HMR_3017
   (13Z)-eicosenoyl-CoA [cytosol] + ATP [cytosol] + H2O [cytosol] → (13Z)-eicosenoyl-CoA [peroxisome] + ADP [cytosol] + H+ [cytosol] + Pi [cytosol]
   Genes: IDH3G or ABCD1 or SLC6A8 or SSR4 or BCAP31 or PLXNB3 or L1CAM
   Evidence: PMID 18619829

607. HMR 3018
   tricosanoyl-CoA [cytosol] ⇌ tricosanoyl-CoA [peroxisome]
   Genes: ABCD1

608. HMR_3020
   (15Z)-tetracosenoyl-CoA [cytosol] → (15Z)-tetracosenoyl-CoA [peroxisome]
   Genes: ABCD1

609. HMR 3021
   12,15,18,21-tetracosatetraenoyl-CoA [cytosol] ⇌ 12,15,18,21-tetracosatetraenoyl-CoA [peroxisome]
   Genes: ABCD1

610. HMR_3022
   hexacosanoyl-CoA [cytosol] ⇌ hexacosanoyl-CoA [peroxisome]
   Genes: ABCD1
   Evidence: PMID 18757502

611. HMR 3023
   hexacosenoyl-CoA [cytosol] → hexacosenoyl-CoA [peroxisome]
   Genes: ABCD1

612. HMR_3024
   (9Z,12Z,15Z,18Z,21Z)-tetracosapentaenoyl-CoA [cytosol] ⇌ (9Z,12Z,15Z,18Z,21Z)-tetracosapentaenoyl-CoA [peroxisome]
   Genes: ABCD1

613. HMR_3025
   (9Z,12Z,15Z,18Z)-tetracosatetraenoyl-CoA [cytosol] ⇌ (9Z,12Z,15Z,18Z)-tetracosatetraenoyl-CoA [peroxisome]
   Genes: ABCD1

614. HMR_3473
   AMP [peroxisome] + ATP [cytosol] → AMP [cytosol] + ATP [peroxisome]
   Genes: SLC25A17
   Evidence: PMID 16756494, 9874197, 12445829, 14598172, 18406340, 9759482

615. HMR_4393
   DHAP [cytosol] ⇌ DHAP [peroxisome]
   Evidence: PMID 17045662

616. HMR_4900
   O2 [cytosol] ⇌ O2 [peroxisome]

617. HMR_4908
   ADP [cytosol] + ATP [peroxisome] ⇌ ADP [peroxisome] + ATP [cytosol]
   Genes: NME1-NME2 or NME3 or NME4 or NME5 or NME7 or AK9 or NME6 or NME1 or NME2
   Evidence: PMID 1459, 18406340, 8132483, 14598172

618. HMR_7590
   acylglycerone-phosphate [cytosol] ⇌ acylglycerone-phosphate [peroxisome]

619. HMR_7596
   alkyl-glycerone-3-phosphate [cytosol] ⇌ alkyl-glycerone-3-phosphate [peroxisome]

620. HMR_8414
   O2- [cytosol] ⇌ O2- [peroxisome]

621. HMR_8756
   ethanol [cytosol] ⇌ ethanol [peroxisome]

622. HMR_4274
   deamido-NAD [cytosol] ⇌ deamido-NAD [nucleus]

623. HMR_4277
   NH3 [cytosol] ⇌ NH3 [nucleus]

624. HMR_4535
   CMP-N-acetylneuraminate [cytosol] ⇌ CMP-N-acetylneuraminate [nucleus]
   Genes: SLC35A1

625. HMR 6617
   thioredoxin [cytosol] ⇌ thioredoxin [nucleus]

626. HMR 6619
   oxidized thioredoxin [cytosol] ⇌ oxidized thioredoxin [nucleus]

627. HMR_7653
   5-pp-inspP5 [cytosol] ⇌ 5-pp-inspP5 [nucleus]

628. HMR_7664
   biocytin [cytosol] ⇌ biocytin [nucleus]

629. HMR_7765
   SAM [cytosol] ⇌ SAM [nucleus]

630. HMR_7792
   GTP [cytosol] ⇌ GTP [nucleus]

631. HMR_7796
   UTP [cytosol] ⇌ UTP [nucleus]
   Genes: (NUP160 and NUP133 and NUP37 and NUP98 and NUP107 and NUP43 and NUP85) or NUP50 or NUP188 or NUP93 or NUP88 or NUP155 or NUP153 or NUP214 or NUP210 or NUP42 or NUP54 or NUP58 or RANBP2 or NUP205 or NUP35 or NUP62CL or NUP62 or LENG9

632. HMR_8024
   [protein]-L-lysine [cytosol] ⇌ [protein]-L-lysine [nucleus]

633. HMR_8028
   [protein]-N6,N6,N6-trimethyl-L-lysine [nucleus] → [protein]-N6,N6,N6-trimethyl-L-lysine [endoplasmic reticulum]

634. HMR_8082
   cGMP [cytosol] ⇌ cGMP [nucleus]

635. HMR_8412
   O2- [cytosol] ⇌ O2- [nucleus]

636. HMR 8476
   deoxycytidine [cytosol] ⇌ deoxycytidine [nucleus]
   Genes: SLC29A1 or SLC29A2
   Evidence: PMID 12838422, 12006583, 14747464, 16595656, 17187757, 17279066, 7479738

637. HMR_8639
   DNA [cytosol] ⇌ DNA [nucleus]
   Genes: NUP160 and TPR and NDC1 and NUP133 and NUP37 and SEH1L and NUP50 and AAAS and NUP188 and RAE1 and NUP93 and NUP88 and NUP98 and NUP107 and NUP155 and GLE1 and NUP43 and NUP153 and NUP85 and NUP214 and NUP210 and NUP42 and NUP54 and NUP58 and RANBP2 and AHCTF1 and NUP205 and SEC13 and DDX19B and NUP35 and POM121 and NUP62

638. HMR_8789
   nicotinamide D-ribonucleotide [cytosol] ⇌ nicotinamide D-ribonucleotide [nucleus]

639. HMR_8838
   1-phosphatidyl-1D-myo-inositol-4-phosphate [cytosol] ⇌ 1-phosphatidyl-1D-myo-inositol-4-phosphate [nucleus]

640. HMR_8840
   1D-myo-inositol-1,3,4,6-tetrakisphosphate [cytosol] ⇌ 1D-myo-inositol-1,3,4,6-tetrakisphosphate [nucleus]

641. HMR_8844
   1D-myo-inositol-bisdiphosphate-tetrakisphosphate [cytosol] ⇌ 1D-myo-inositol-bisdiphosphate-tetrakisphosphate [nucleus]

642. HMR 0913
   psychosine [cytosol] ⇌ psychosine [lysosome]

643. HMR_0929
   PAPS [cytosol] ⇌ PAPS [lysosome]

644. HMR_3987
   chitobiose [extracellular] → chitobiose [lysosome]
   Evidence: PMID 17267599

645. HMR_4887
   H2O [cytosol] → H2O [lysosome]
   Evidence: PMID 3888072, 4684694

646. HMR_4907
   ADP [lysosome] + ATP [cytosol] → ADP [cytosol] + ATP [lysosome]
   Genes: NME1-NME2 or NME3 or NME4 or NME5 or NME7 or AK9 or NME6 or NME1 or NME2
   Evidence: PMID 1459, 18406340, 8132483, 14598172

647. HMR_5047
   Pi [lysosome] → Pi [cytosol]
   Genes: SLC25A19
   Evidence: PMID 8691743

648. HMR_5048
   arginine [lysosome] → arginine [cytosol]
   Genes: SLC36A1
   Evidence: PMID 17466261, 7718542, 10049700, 10072483, 10391915, 10574970, 11004451, 11311135, 11389679, 11557028, 11564694, 11742812, 11827462, 12117417, 12824232, 14574404, 14770310, 7690540, 9751058, 9759917, 12883891, 16288981, 1904693, 4424190, 6432599, 9868191, 15465786, 16082501